Sphingolipid metabolism in Streptococcus intermedius F0395
Subsystem of AGORA2 Streptococcus intermedius F0395, a genome-scale metabolic model of Streptococcus intermedius F0395, version 2.01. It holds 5 reactions and 4 genes.

1. N-Acetyl-D-galactosaminyl-(N-acetylneuraminyl)-D-galactosyl-D-glucosylceramide Hydrolase
   N-Acetyl-D-galactosaminyl-1,4-beta-N-acetylneuraminyl-2,3-alpha-D- galactosyl-1,4-beta-D-glucosylceramide + H2O <=> N-acetylneuraminate + GA2  (cytosol)
   Genes: HMPREF9682_RS06110 or HMPREF9682_RS07360

2. (N-Acetylneuraminyl)-D-galactosyl-D-glucosylceramide hydrolase
   beta-D-Galactosyl-1,4-beta-D-glucosylceramide + N-acetylneuraminate <=> alpha-N-acetylneuraminosyl-(2->3)-beta-D-galactosyl-(1->4)-beta-D-glucosylceramide(1-) + H2O  (cytosol)
   Genes: HMPREF9682_RS06110 or HMPREF9682_RS07360

3. beta-D-Galactosyl-1,4-beta-D-glucosylceramide galactohydrolase
   beta-D-Galactosyl-1,4-beta-D-glucosylceramide + H2O <=> D-Galactose + D-glucosyl-N-acylsphingosine  (cytosol)
   Genes: WP_003071229.1 or HMPREF9682_RS08200

4. beta-D-Galactosyl-1,4-beta-D-glucosylceramide galactohydrolase
   beta-D-Galactosyl-1,4-beta-D-glucosylceramide + H2O <=> beta D-Galactose + D-glucosyl-N-acylsphingosine  (cytosol)
   Genes: WP_003071229.1 or HMPREF9682_RS08200

5. Sialidase, Cytosol (Neu2)
   N-acetylneuraminosyl-D-galactosyl-N-acetyl-D-galactosaminyl-(N-acetylneuraminosyl)-D-galactosyl-D-glucosylceramide dianion + H2O => N-acetylneuraminate + ganglioside GM1  (cytosol)
   Genes: HMPREF9682_RS07360 or HMPREF9682_RS06110

Genes: HMPREF9682_RS06110, HMPREF9682_RS07360, WP_003071229.1, HMPREF9682_RS08200